iJM658 (Fxe/biomodels): Glycine, serine and threonine metabolism
Organism: an organism or community that the file does not name
17 reactions and 17 genes.

reaction | equation | compartment | EC | gene rule | PMID
R07641: carbamoyl-phosphate synthase (carA:carB) | HCO3 + 2 ATP + NH3 -> CAP + PI + 2 H + 2 ADP | cytosol | - | CgS9114_06455 and CgS9114_06460 | -
R00480: aspartate kinase (lysC) (thrA) | ASP + ATP -> BASP + ADP | cytosol | - | CgS9114_05747 | -
R02291: aspartate-semialdehyde dehydrogenase (asd) | BASP + H + NADPH -> PI + NADP + ASPSA | cytosol | - | CgS9114_05752 | -
R01775: homoserine dehydrogenase (thrA) | H + NADPH + ASPSA -> HSER + NADP | cytosol | - | CgS9114_03278 | -
R01771: homoserine kinase (thrB) | HSER + ATP -> PHSER + H + ADP | cytosol | - | CgS9114_03273 | -
R01466: threonine synthase ( thrC) | PHSER + H2O -> THR + PI | cytosol | - | CgS9114_10147 | -
R00996: threonine dehydratase ( ilvA, tdcB) | THR -> OBUT + NH3 | cytosol | - | CgS9114_07806 | -
R01513: D-3-phosphoglycerate dehydrogenase (serA) | 3PG + NAD -> PHP + H + NADH | cytosol | - | CgS9114_01414 | -
R04173: phosphoserine transaminase (serC) | GLU + PHP <-> 3PSER + AKG | cytosol | - | CgS9114_13680 | -
R00582: phosphoserine phosphatase (serB) | 3PSER + H2O -> SER + PI | cytosol | - | CgS9114_12707 | -
R00220: L-serine dehydratase (sdaA) threonine dehydratase (ilvA, tdcB) | SER -> PYR + NH3 | cytosol | - | CgS9114_06285 or CgS9114_07806 | -
R00590: L-Serine hydro-lyase | SER -> H2O + AMACR | cytosol | - | CgS9114_06285 | -
R04125: aminomethyltransferase (gcvT) | THF + SAP -> DIHYDROLIPOYLPROTEIN + METTHF + NH3 | cytosol | - | CgS9114_14892 | -
R03815: dihydrolipoamide dehydrogenase (pdhD) | DIHYDROLIPOYLPROTEIN + NAD -> H + NADH + LIPOYLPROTEIN | cytosol | - | CgS9114_05027 | -
R00610: sarcosine oxidase | O2 + H2O + SARC -> H2O2 + GLY + FALD | cytosol | - | CgS9114_06600 | -
rxn10770: choline dehydrogenase | NAD + CHO <-> BETALD + H + NADH | cytosol | 1.1.1.1 | CgS9114_10922 | -
R02565: betaine-aldehyde dehydrogenase (betB, gbsA) | BETALD + NAD + H2O -> 2 H + NADH + GLYB | cytosol | - | CgS9114_00325 | -